Cardiolipin Biosynthesis CL(18:0/16:0/22:5(4Z,7Z,10Z,13Z,16Z)/22:5(4Z,7Z,10Z,13Z,16Z)) (SMP0078156, PW079172)

Organism: Bos taurus
Category: Metabolic

Summary
Cardiolipin (CL) is an important component of the inner mitochondrial membrane where it constitutes about 20% of the total lipid composition. It is essential for the optimal function of numerous enzymes that are involved in mitochondrial energy metabolism. (Wikipedia) Cardiolipin biosynthesis occurs mainly in the mitochondria, but there also exists an alternative synthesis route for CDP-diacylglycerol that takes place in the endoplasmic reticulum. This second route may supplement this pathway. All membrane-localized enzymes are coloured dark green in the image. First, dihydroxyacetone phosphate (or glycerone phosphate) from glycolysis is used by the cytosolic enzyme glycerol-3-phosphate dehydrogenase [NAD(+)] to synthesize sn-glycerol 3-phosphate. Second, the mitochondrial outer membrane enzyme glycerol-3-phosphate acyltransferase esterifies an acyl-group to the sn-1 position of sn-glycerol 3-phosphate to form 1-acyl-sn-glycerol 3-phosphate (lysophosphatidic acid or LPA). Third, the enzyme 1-acyl-sn-glycerol-3-phosphate acyltransferase converts LPA into phosphatidic acid (PA or 1,2-diacyl-sn-glycerol 3-phosphate) by esterifying an acyl-group to the sn-2 position of the glycerol backbone. PA is then transferred to the inner mitochondrial membrane to continue cardiolipin synthesis. Fourth, magnesium-dependent phosphatidate cytidylyltransferase catalyzes the conversion of PA into CDP-diacylglycerol. Fifth, CDP-diacylglycerol--glycerol-3-phosphate 3-phosphatidyltransferase synthesizes phosphatidylglycerophosphate (PGP). Sixth, phosphatidylglycerophosphatase and protein-tyrosine phosphatase dephosphorylates PGP to form phosphatidylglycerol (PG). Last, cardiolipin synthase catalyzes the synthesis of cardiolipin by transferring a phosphatidyl group from a second CDP-diacylglycerol to PG. It requires a divalent metal cation cofactor.

Reactions
1. NADH + Dihydroxyacetone phosphate + Hydrogen Ion => NAD + Glycerol 3-phosphate; catalyst: Glycerol-3-phosphate dehydrogenase [NAD(+)], cytoplasmic (GPD1)
2. Stearoyl-CoA + Glycerol 3-phosphate => Coenzyme A + LPA(18:0/0:0); catalyst: Dihydroxyacetone phosphate acyltransferase (GNPAT)
3. LPA(18:0/0:0) + Palmityl-CoA => Coenzyme A + PA(18:0/16:0); catalyst: 1-acyl-sn-glycerol-3-phosphate acyltransferase delta (AGPAT4)
4. Transport: PA(18:0/16:0) [Mitochondrial Outer Membrane] => PA(18:0/16:0) [Mitochondrial Inner Membrane]
5. Cytidine triphosphate + PA(18:0/16:0) => Pyrophosphate + CDP-DG(18:0/16:0); catalyst: Phosphatidate cytidylyltransferase 2 (CDS2); EC 2.7.7.41
6. CDP-DG(18:0/16:0) + Glycerol 3-phosphate => Cytidine monophosphate + PGP(18:0/16:0); catalyst: CDP-diacylglycerol--glycerol-3-phosphate 3-phosphatidyltransferase, mitochondrial (PGS1); EC 2.7.8.5
7. Water + PGP(18:0/16:0) => PG(18:0/16:0) + Phosphate; catalyst: Protein tyrosine phosphatase, mitochondrial 1 (PTPMT1)
8. CDP-DG(22:5(4Z,7Z,10Z,13Z,16Z)/22:5(4Z,7Z,10Z,13Z,16Z)) + PG(18:0/16:0) => Cytidine monophosphate + CL(18:0/16:0/22:5(4Z,7Z,10Z,13Z,16Z)/22:5(4Z,7Z,10Z,13Z,16Z)); catalyst: CRLS1 protein (CRLS1)

Linked pathways
Glycolysis via Dihydroxyacetone phosphate

Proteins
Glycerol-3-phosphate dehydrogenase [NAD(+)], cytoplasmic (GPD1, Q5EA88); Phosphatidate cytidylyltransferase 2 (CDS2, A0JNC1); Dihydroxyacetone phosphate acyltransferase (GNPAT, A4IF87); CDP-diacylglycerol--glycerol-3-phosphate 3-phosphatidyltransferase, mitochondrial (PGS1, Q2KJ28); CRLS1 protein (CRLS1, A5PJS7); Protein tyrosine phosphatase, mitochondrial 1 (PTPMT1, Q2NKZ7); 1-acyl-sn-glycerol-3-phosphate acyltransferase delta (AGPAT4, Q5E9R2)

Metabolites
CDP-DG(18:0/16:0); CDP-DG(22:5(4Z,7Z,10Z,13Z,16Z)/22:5(4Z,7Z,10Z,13Z,16Z)); CL(18:0/16:0/22:5(4Z,7Z,10Z,13Z,16Z)/22:5(4Z,7Z,10Z,13Z,16Z)); Coenzyme A; Cytidine monophosphate; Cytidine triphosphate; Dihydroxyacetone phosphate; Glycerol 3-phosphate; Hydrogen Ion; LPA(18:0/0:0); NAD; NADH; PA(18:0/16:0); PG(18:0/16:0); PGP(18:0/16:0); Palmityl-CoA; Phosphate; Pyrophosphate; Stearoyl-CoA; Water